adenosine deoxyribonucleotides de novo biosynthesis II in Dyadobacter sp. SG02
Subsystem of Dyadobacter_sp_SG02 (AuReMe/HoloInteract), a genome-scale metabolic model of Dyadobacter sp. SG02. It holds 3 reactions and 4 genes.

1. ADP reductase
   ADP + a reduced thioredoxin => dADP + an oxidized thioredoxin + H2O  (cytosol)
   Genes: (BMW93_RS22265) or (BMW93_RS29165) or (BMW93_RS22385)

2. nucleoside-diphosphate kinase
   dADP + ATP => ADP + dATP  (cytosol)
   Genes: BMW93_RS19475

3. ribonucleoside-diphosphate reductase subunit alpha
   ADP + a reduced NrdH glutaredoxin-like protein => dADP + an oxidized NrdH glutaredoxin-like protein + H2O  (cytosol)
   Genes: (BMW93_RS22265) or (BMW93_RS29165) or (BMW93_RS22385)